Pathway: Biosynthesis of secondary metabolites - Cupriavidus pinatubonensis JMP134 (part 1 of 3)
KEGG pathway reu01110
Organism: Cupriavidus pinatubonensis JMP134 (Prokaryotes > Bacteria > Betaproteobacteria > Cupriavidus)
Genes are placed on KEGG's reference pathway by orthology. The organism may not use every step.
Class: Pathway map

## Valine/isoleucine biosynthesis, pyruvate => valine / 2-oxobutanoate => isoleucine (module M00019, complete in this genome)
1) Pyruvate <=> (S)-2-Acetolactate. (S)-2-Acetolactate + CO2 <=> 2 Pyruvate (R00226, EC 2.2.1.6). Catalysed by acetolactate synthase I/II/III large subunit: Reut_A0947, Reut_A1497, Reut_B3510, Reut_B3575, Reut_B4490; acetolactate synthase I/III small subunit: Reut_A0948.
2) (S)-2-Acetolactate <=> 3-Hydroxy-3-methyl-2-oxobutanoic acid (R05071, EC 1.1.1.86). Catalysed by ketol-acid reductoisomerase: Reut_A0949.
3) 3-Hydroxy-3-methyl-2-oxobutanoic acid <=> (R)-2,3-Dihydroxy-3-methylbutanoate. (R)-2,3-Dihydroxy-3-methylbutanoate + NADP+ <=> 3-Hydroxy-3-methyl-2-oxobutanoic acid + NADPH + H+ (R04440, EC 1.1.1.86). Catalysed by ketol-acid reductoisomerase: Reut_A0949.
- Alternative to steps 2-3: (S)-2-Acetolactate => (R)-2,3-Dihydroxy-3-methylbutanoate. (R)-2,3-Dihydroxy-3-methylbutanoate + NADP+ <=> (S)-2-Acetolactate + NADPH + H+ (R04439, EC 1.1.1.86). Catalysed by ketol-acid reductoisomerase: Reut_A0949.
4) (R)-2,3-Dihydroxy-3-methylbutanoate <=> 3-Methyl-2-oxobutanoic acid. (R)-2,3-Dihydroxy-3-methylbutanoate <=> 3-Methyl-2-oxobutanoic acid + H2O (R04441, EC 4.2.1.9). Catalysed by dihydroxy-acid dehydratase: Reut_A0639, Reut_A2432, Reut_C5894.
5) 3-Methyl-2-oxobutanoic acid <=> L-Valine. L-Valine + 2-Oxoglutarate <=> 3-Methyl-2-oxobutanoic acid + L-Glutamate (R01214, EC 2.6.1.42). Catalysed by branched-chain amino acid aminotransferase: Reut_B4282.
6) New starting compound: 2-Oxobutanoate <=> (S)-2-Aceto-2-hydroxybutanoate. Pyruvate + 2-Oxobutanoate <=> (S)-2-Aceto-2-hydroxybutanoate + CO2 (R08648, EC 2.2.1.6). Catalysed by acetolactate synthase I/II/III large subunit: Reut_A0947, Reut_A1497, Reut_B3510, Reut_B3575, Reut_B4490; acetolactate synthase I/III small subunit: Reut_A0948.
7) (S)-2-Aceto-2-hydroxybutanoate <=> (R)-3-Hydroxy-3-methyl-2-oxopentanoate (R05069, EC 1.1.1.86). Catalysed by ketol-acid reductoisomerase: Reut_A0949.
8) (R)-3-Hydroxy-3-methyl-2-oxopentanoate <=> (R)-2,3-Dihydroxy-3-methylpentanoate. (R)-2,3-Dihydroxy-3-methylpentanoate + NADP+ <=> (R)-3-Hydroxy-3-methyl-2-oxopentanoate + NADPH + H+ (R05068, EC 1.1.1.86). Catalysed by ketol-acid reductoisomerase: Reut_A0949.
9) (R)-2,3-Dihydroxy-3-methylpentanoate <=> (S)-3-Methyl-2-oxopentanoic acid. (R)-2,3-Dihydroxy-3-methylpentanoate <=> (S)-3-Methyl-2-oxopentanoic acid + H2O (R05070, EC 4.2.1.9). Catalysed by dihydroxy-acid dehydratase: Reut_A0639, Reut_A2432, Reut_C5894.
10) (S)-3-Methyl-2-oxopentanoic acid <=> L-Isoleucine. L-Isoleucine + 2-Oxoglutarate <=> (S)-3-Methyl-2-oxopentanoic acid + L-Glutamate (R02199, EC 2.6.1.42). Catalysed by branched-chain amino acid aminotransferase: Reut_B4282.

## Histidine biosynthesis, PRPP => histidine (module M00026, complete in this genome)
1) 5-Phospho-alpha-D-ribose 1-diphosphate <=> 1-(5-Phospho-D-ribosyl)-ATP. 1-(5-Phospho-D-ribosyl)-ATP + Diphosphate <=> ATP + 5-Phospho-alpha-D-ribose 1-diphosphate (R01071, EC 2.4.2.17). Catalysed by ATP phosphoribosyltransferase: Reut_A3112; ATP phosphoribosyltransferase regulatory subunit: Reut_A2077.
2) 1-(5-Phospho-D-ribosyl)-ATP <=> Phosphoribosyl-AMP. 1-(5-Phospho-D-ribosyl)-ATP + H2O <=> Phosphoribosyl-AMP + Diphosphate (R04035, EC 3.6.1.31). Catalysed by phosphoribosyl-ATP pyrophosphohydrolase: Reut_A3103.
3) Phosphoribosyl-AMP <=> 5-(5-Phospho-D-ribosylaminoformimino)-1-(5-phosphoribosyl)-imidazole-4-carboxamide. Phosphoribosyl-AMP + H2O <=> 5-(5-Phospho-D-ribosylaminoformimino)-1-(5-phosphoribosyl)-imidazole-4-carboxamide (R04037, EC 3.5.4.19). Catalysed by phosphoribosyl-AMP cyclohydrolase: Reut_A3104.
4) 5-(5-Phospho-D-ribosylaminoformimino)-1-(5-phosphoribosyl)-imidazole-4-carboxamide <=> N-(5'-Phospho-D-1'-ribulosylformimino)-5-amino-1-(5''-phospho-D-ribosyl)-4-imidazolecarboxamide (R04640, EC 5.3.1.16). Catalysed by phosphoribosylformimino-5-aminoimidazole carboxamide ribotide isomerase: Reut_A3106.
5) N-(5'-Phospho-D-1'-ribulosylformimino)-5-amino-1-(5''-phospho-D-ribosyl)-4-imidazolecarboxamide <=> D-erythro-1-(Imidazol-4-yl)glycerol 3-phosphate. N-(5'-Phospho-D-1'-ribulosylformimino)-5-amino-1-(5''-phospho-D-ribosyl)-4-imidazolecarboxamide + L-Glutamine <=> D-erythro-1-(Imidazol-4-yl)glycerol 3-phosphate + 1-(5'-Phosphoribosyl)-5-amino-4-imidazolecarboxamide + L-Glutamate (R04558, EC 4.3.2.10). Catalysed by imidazole glycerol-phosphate synthase subunit HisF: Reut_A3105; imidazole glycerol-phosphate synthase subunit HisH: Reut_A3107.
6) D-erythro-1-(Imidazol-4-yl)glycerol 3-phosphate <=> 3-(Imidazol-4-yl)-2-oxopropyl phosphate. D-erythro-1-(Imidazol-4-yl)glycerol 3-phosphate <=> 3-(Imidazol-4-yl)-2-oxopropyl phosphate + H2O (R03457, EC 4.2.1.19). Catalysed by imidazoleglycerol-phosphate dehydratase: Reut_A3109.
7) 3-(Imidazol-4-yl)-2-oxopropyl phosphate <=> L-Histidinol phosphate. L-Histidinol phosphate + 2-Oxoglutarate <=> 3-(Imidazol-4-yl)-2-oxopropyl phosphate + L-Glutamate (R03243, EC 2.6.1.9). Catalysed by histidinol-phosphate aminotransferase: Reut_A2574, Reut_A3110.
8) L-Histidinol phosphate <=> L-Histidinol. L-Histidinol phosphate + H2O <=> L-Histidinol + Orthophosphate (R03013, EC 3.1.3.15). Catalysed by histidinol-phosphatase: Reut_A1769; histidinol-phosphatase: Reut_A2776.
9) L-Histidinol <=> L-Histidinal. L-Histidinol + NAD+ <=> L-Histidinal + NADH + H+ (R03012, EC 1.1.1.23). Catalysed by histidinol dehydrogenase: Reut_A3111.
10) L-Histidinal <=> L-Histidine. L-Histidinal + H2O + NAD+ <=> L-Histidine + NADH + H+ (R01163, EC 1.1.1.23). Catalysed by histidinol dehydrogenase: Reut_A3111.

## Heme biosynthesis, plants and bacteria, glutamate => heme (module M00121, complete in this genome)
1) L-Glutamate <=> L-Glutamyl-tRNA(Glu). tRNA(Glu) + L-Glutamate + ATP <=> L-Glutamyl-tRNA(Glu) + Diphosphate + AMP (R05578, EC 6.1.1.17). Catalysed by glutamyl-tRNA synthetase: Reut_A2123.
2) L-Glutamyl-tRNA(Glu) <=> (S)-4-Amino-5-oxopentanoate. L-Glutamyl-tRNA(Glu) + NADPH + H+ <=> (S)-4-Amino-5-oxopentanoate + tRNA(Glu) + NADP+ (R04109, EC 1.2.1.70). Catalysed by glutamyl-tRNA reductase: Reut_A3043.
3) (S)-4-Amino-5-oxopentanoate <=> 5-Aminolevulinate. 5-Aminolevulinate <=> (S)-4-Amino-5-oxopentanoate (R02272, EC 5.4.3.8). Catalysed by glutamate-1-semialdehyde 2,1-aminomutase: Reut_A2625.
4) 5-Aminolevulinate <=> Porphobilinogen. 2 5-Aminolevulinate <=> Porphobilinogen + 2 H2O (R00036, EC 4.2.1.24). Catalysed by porphobilinogen synthase: Reut_A3149.
5) Porphobilinogen <=> Hydroxymethylbilane. 4 Porphobilinogen + H2O <=> Hydroxymethylbilane + 4 Ammonia (R00084, EC 2.5.1.61). Catalysed by hydroxymethylbilane synthase: Reut_A0700.
6) Hydroxymethylbilane <=> Uroporphyrinogen III. Hydroxymethylbilane <=> Uroporphyrinogen III + H2O (R03165, EC 4.2.1.75). Catalysed by uroporphyrinogen III methyltransferase / synthase: Reut_A0701.
7) Uroporphyrinogen III <=> Coproporphyrinogen III. Uroporphyrinogen III <=> Coproporphyrinogen III + 4 CO2 (R03197, EC 4.1.1.37). Catalysed by uroporphyrinogen decarboxylase: Reut_A3342, Reut_B5441.
8) Coproporphyrinogen III <=> Protoporphyrinogen IX. Coproporphyrinogen III + Oxygen <=> Protoporphyrinogen IX + 2 CO2 + 2 H2O (R03220, EC 1.3.3.3). Catalysed by coproporphyrinogen III oxidase: Reut_A2524. Alternatively: Coproporphyrinogen III + 2 S-Adenosyl-L-methionine <=> Protoporphyrinogen IX + 2 CO2 + 2 L-Methionine + 2 5'-Deoxyadenosine (R06895, EC 1.3.98.3). Catalysed by oxygen-independent coproporphyrinogen III oxidase: Reut_A3323.
9) Protoporphyrinogen IX => Protoporphyrin. Protoporphyrinogen IX + 3 Acceptor <=> Protoporphyrin + 3 Reduced acceptor (R12605, EC 1.3.99.-). Catalysed by protoporphyrinogen IX oxidase: Reut_A2830.
10) Protoporphyrin <=> Heme. Protoporphyrin + Fe2+ <=> Heme + 2 H+ (R00310, EC 4.98.1.1). Catalysed by protoporphyrin/coproporphyrin ferrochelatase: Reut_A1037.

## Ubiquinone biosynthesis, O2-independent, prokaryotes, chorismate (+ polyprenyl-PP) => ubiquinol (module M00989, complete in this genome)
1) Chorismate <=> 4-Hydroxybenzoate. 4-Hydroxybenzoate + Pyruvate <=> Chorismate (R01302, EC 4.1.3.40). Catalysed by chorismate lyase: Reut_A2859.
2) 4-Hydroxybenzoate + all-trans-Polyprenyl diphosphate <=> 4-Hydroxy-3-polyprenylbenzoate. all-trans-Polyprenyl diphosphate + 4-Hydroxybenzoate <=> 4-Hydroxy-3-polyprenylbenzoate + Diphosphate (R05000, EC 2.5.1.39). Catalysed by 4-hydroxybenzoate polyprenyltransferase: Reut_A2803.
3) 4-Hydroxy-3-polyprenylbenzoate <=> 2-Polyprenylphenol. 2-Polyprenylphenol + CO2 <=> 4-Hydroxy-3-polyprenylbenzoate (R04985, EC 4.1.1.98). Catalysed by 4-hydroxy-3-polyprenylbenzoate decarboxylase: Reut_A0765; flavin prenyltransferase: Reut_A3048.
4) 2-Polyprenylphenol <=> 2-Polyprenyl-6-hydroxyphenol. 2-Polyprenylphenol + Prephenate + Acceptor <=> 2-Polyprenyl-6-hydroxyphenol + Phenylpyruvate + CO2 + Reduced acceptor (R13439, EC 1.97.1.15). Catalysed by 2-(all-trans-polyprenyl)phenol 6-hydroxylase (prephenate) UbiU: Reut_B5060; 2-(all-trans-polyprenyl)phenol 6-hydroxylase (prephenate) UbiV: Reut_B5059.
5) 2-Polyprenyl-6-hydroxyphenol <=> 2-Polyprenyl-6-methoxyphenol. 2-Polyprenyl-6-hydroxyphenol + S-Adenosyl-L-methionine <=> 2-Polyprenyl-6-methoxyphenol + S-Adenosyl-L-homocysteine (R08769, EC 2.1.1.222). Catalysed by 2-polyprenyl-6-hydroxyphenyl methylase / 3-demethylubiquinone-9 3-methyltransferase: Reut_A2580.
6) 2-Polyprenyl-6-methoxyphenol <=> 2-Methoxy-6-all-trans-polyprenyl-1,4-benzoquinol. 2-Polyprenyl-6-methoxyphenol + Prephenate + Acceptor <=> 2-Methoxy-6-all-trans-polyprenyl-1,4-benzoquinol + Phenylpyruvate + CO2 + Reduced acceptor (R13440, EC 1.97.1.15). Catalysed by 2-(all-trans-polyprenyl)phenol 6-hydroxylase (prephenate) UbiU: Reut_B5060; 2-(all-trans-polyprenyl)phenol 6-hydroxylase (prephenate) UbiV: Reut_B5059.
7) 2-Methoxy-6-all-trans-polyprenyl-1,4-benzoquinol <=> 5-Methoxy-2-methyl-3-(all-trans-polyprenyl)benzene-1,4-diol. S-Adenosyl-L-methionine + 2-Methoxy-6-all-trans-polyprenyl-1,4-benzoquinol <=> S-Adenosyl-L-homocysteine + 5-Methoxy-2-methyl-3-(all-trans-polyprenyl)benzene-1,4-diol (R09737, EC 2.1.1.201). Catalysed by demethylmenaquinone methyltransferase / 2-methoxy-6-polyprenyl-1,4-benzoquinol methylase: Reut_A0431.
8) 5-Methoxy-2-methyl-3-(all-trans-polyprenyl)benzene-1,4-diol <=> 3-Demethylubiquinol. 5-Methoxy-2-methyl-3-(all-trans-polyprenyl)benzene-1,4-diol + Prephenate + Acceptor <=> 3-Demethylubiquinol + Phenylpyruvate + CO2 + Reduced acceptor (R13441, EC 1.97.1.15). Catalysed by 2-(all-trans-polyprenyl)phenol 6-hydroxylase (prephenate) UbiU: Reut_B5060; 2-(all-trans-polyprenyl)phenol 6-hydroxylase (prephenate) UbiV: Reut_B5059.
9) 3-Demethylubiquinol <=> Ubiquinol. S-Adenosyl-L-methionine + 3-Demethylubiquinol <=> S-Adenosyl-L-homocysteine + Ubiquinol (R12657, EC 2.1.1.64). Catalysed by 2-polyprenyl-6-hydroxyphenyl methylase / 3-demethylubiquinone-9 3-methyltransferase: Reut_A2580.

## Shikimate pathway, phosphoenolpyruvate + erythrose-4P => chorismate (module M00022, complete in this genome)
1) Phosphoenolpyruvate + D-Erythrose 4-phosphate <=> 2-Dehydro-3-deoxy-D-arabino-heptonate 7-phosphate. Phosphoenolpyruvate + D-Erythrose 4-phosphate + H2O <=> 2-Dehydro-3-deoxy-D-arabino-heptonate 7-phosphate + Orthophosphate (R01826, EC 2.5.1.54). Catalysed by 3-deoxy-7-phosphoheptulonate synthase: Reut_A1026, Reut_B4281.
2) 2-Dehydro-3-deoxy-D-arabino-heptonate 7-phosphate <=> 3-Dehydroquinate. 2-Dehydro-3-deoxy-D-arabino-heptonate 7-phosphate <=> 3-Dehydroquinate + Orthophosphate (R03083, EC 4.2.3.4). Catalysed by 3-dehydroquinate synthase: Reut_A3129.
3) 3-Dehydroquinate <=> 3-Dehydroshikimate. 3-Dehydroquinate <=> 3-Dehydroshikimate + H2O (R03084, EC 4.2.1.10). Catalysed by 3-dehydroquinate dehydratase II: Reut_A2864, Reut_B5032.
4) 3-Dehydroshikimate <=> Shikimate. Shikimate + NADP+ <=> 3-Dehydroshikimate + NADPH + H+ (R02413, EC 1.1.1.25). Catalysed by shikimate dehydrogenase: Reut_A2855.
5) Shikimate <=> Shikimate 3-phosphate. ATP + Shikimate <=> ADP + Shikimate 3-phosphate (R02412, EC 2.7.1.71). Catalysed by shikimate kinase: Reut_A3130.
6) Shikimate 3-phosphate <=> 5-O-(1-Carboxyvinyl)-3-phosphoshikimate. Phosphoenolpyruvate + Shikimate 3-phosphate <=> Orthophosphate + 5-O-(1-Carboxyvinyl)-3-phosphoshikimate (R03460, EC 2.5.1.19). Catalysed by 3-phosphoshikimate 1-carboxyvinyltransferase: Reut_A2572.
7) 5-O-(1-Carboxyvinyl)-3-phosphoshikimate <=> Chorismate. 5-O-(1-Carboxyvinyl)-3-phosphoshikimate <=> Chorismate + Orthophosphate (R01714, EC 4.2.3.5). Catalysed by chorismate synthase: Reut_A1257.

## Tryptophan biosynthesis, chorismate => tryptophan (module M00023, complete in this genome)
1) Chorismate <=> Anthranilate. Chorismate + Ammonia <=> Anthranilate + Pyruvate + H2O (R00985, EC 4.1.3.27). Catalysed by anthranilate synthase component I: Reut_A3023; anthranilate synthase component II: Reut_A3024. Alternatively: Chorismate + L-Glutamine <=> Anthranilate + Pyruvate + L-Glutamate (R00986, EC 4.1.3.27). Catalysed by anthranilate synthase component I: Reut_A3023; anthranilate synthase component II: Reut_A3024.
2) Anthranilate <=> N-(5-Phospho-D-ribosyl)anthranilate. N-(5-Phospho-D-ribosyl)anthranilate + Diphosphate <=> Anthranilate + 5-Phospho-alpha-D-ribose 1-diphosphate (R01073, EC 2.4.2.18). Catalysed by anthranilate phosphoribosyltransferase: Reut_A3025.
3) N-(5-Phospho-D-ribosyl)anthranilate <=> 1-(2-Carboxyphenylamino)-1-deoxy-D-ribulose 5-phosphate (R03509, EC 5.3.1.24). Catalysed by phosphoribosylanthranilate isomerase: Reut_A2307.
4) 1-(2-Carboxyphenylamino)-1-deoxy-D-ribulose 5-phosphate <=> Indoleglycerol phosphate. 1-(2-Carboxyphenylamino)-1-deoxy-D-ribulose 5-phosphate <=> Indoleglycerol phosphate + CO2 + H2O (R03508, EC 4.1.1.48). Catalysed by indole-3-glycerol phosphate synthase: Reut_A3026.
5) Indoleglycerol phosphate <=> L-Tryptophan. L-Serine + Indoleglycerol phosphate <=> L-Tryptophan + D-Glyceraldehyde 3-phosphate + H2O (R02722, EC 4.2.1.20). Catalysed by tryptophan synthase alpha chain: Reut_A2304; tryptophan synthase beta chain: Reut_A2306.

## Glyoxylate cycle (module M00012, complete in this genome)
1) Acetyl-CoA + Oxaloacetate <=> Citrate. Citrate + CoA <=> Acetyl-CoA + H2O + Oxaloacetate (R00351, EC 2.3.3.1, 2.3.3.5). Catalysed by citrate synthase: Reut_A1194, Reut_A1760, Reut_A2320, Reut_B3867, Reut_B4697, Reut_C6294, Reut_C6318, Reut_C6352; 2-methylcitrate synthase: Reut_A1809, Reut_A2329.
2) Citrate <=> cis-Aconitate. Citrate <=> cis-Aconitate + H2O (R01325, EC 4.2.1.3). Catalysed by aconitate hydratase 2 / 2-methylisocitrate dehydratase: Reut_B3464; aconitate hydratase A / 2-methylisocitrate dehydratase: Reut_A2331.
3) cis-Aconitate <=> Isocitrate. Isocitrate <=> cis-Aconitate + H2O (R01900, EC 4.2.1.3). Catalysed by aconitate hydratase 2 / 2-methylisocitrate dehydratase: Reut_B3464; aconitate hydratase A / 2-methylisocitrate dehydratase: Reut_A2331.
4) Isocitrate <=> Glyoxylate. Isocitrate <=> Succinate + Glyoxylate (R00479, EC 4.1.3.1). Catalysed by isocitrate/methylisocitrate lyase: Reut_A0384, Reut_A1961.
5) Acetyl-CoA + Glyoxylate <=> (S)-Malate. (S)-Malate + CoA <=> Acetyl-CoA + H2O + Glyoxylate (R00472, EC 2.3.3.9). Catalysed by malate synthase: Reut_A1951.
6) (S)-Malate <=> Oxaloacetate. (S)-Malate + NAD+ <=> Oxaloacetate + NADH + H+ (R00342, EC 1.1.1.37). Catalysed by malate dehydrogenase: Reut_A2327.

## Threonine biosynthesis, aspartate => homoserine => threonine (module M00018, complete in this genome)
1) L-Aspartate <=> 4-Phospho-L-aspartate. ATP + L-Aspartate <=> ADP + 4-Phospho-L-aspartate (R00480, EC 2.7.2.4). Catalysed by aspartate kinase: Reut_A1126.
2) 4-Phospho-L-aspartate <=> L-Aspartate 4-semialdehyde. L-Aspartate 4-semialdehyde + Orthophosphate + NADP+ <=> 4-Phospho-L-aspartate + NADPH + H+ (R02291, EC 1.2.1.11). Catalysed by aspartate-semialdehyde dehydrogenase: Reut_A2310.
3) L-Aspartate 4-semialdehyde <=> L-Homoserine. L-Homoserine + NAD+ <=> L-Aspartate 4-semialdehyde + NADH + H+ (R01773, EC 1.1.1.3). Catalysed by homoserine dehydrogenase: Reut_A1993. Alternatively: L-Homoserine + NADP+ <=> L-Aspartate 4-semialdehyde + NADPH + H+ (R01775, EC 1.1.1.3). Catalysed by homoserine dehydrogenase: Reut_A1993.
4) L-Homoserine <=> O-Phospho-L-homoserine. ATP + L-Homoserine <=> ADP + O-Phospho-L-homoserine (R01771, EC 2.7.1.39). Catalysed by homoserine kinase type II: Reut_A0870.
5) O-Phospho-L-homoserine <=> L-Threonine. O-Phospho-L-homoserine + H2O <=> L-Threonine + Orthophosphate (R01466, EC 4.2.3.1). Catalysed by threonine synthase: Reut_A1992.

## Leucine biosynthesis, 2-oxoisovalerate => 2-oxoisocaproate (module M00432, complete in this genome)
1) 3-Methyl-2-oxobutanoic acid + Acetyl-CoA <=> alpha-Isopropylmalate. alpha-Isopropylmalate + CoA <=> Acetyl-CoA + 3-Methyl-2-oxobutanoic acid + H2O (R01213, EC 2.3.3.13). Catalysed by 2-isopropylmalate synthase: Reut_A0953, Reut_A1687.
2) alpha-Isopropylmalate <=> (2R,3S)-3-Isopropylmalate. alpha-Isopropylmalate <=> 2-Isopropylmaleate + H2O (R03968, EC 4.2.1.33). Catalysed by 3-isopropylmalate/(R)-2-methylmalate dehydratase large subunit: Reut_A2314, Reut_B4843, Reut_B5387; 3-isopropylmalate/(R)-2-methylmalate dehydratase small subunit: Reut_A2312, Reut_B4842, Reut_B5386. Then: (2R,3S)-3-Isopropylmalate <=> 2-Isopropylmaleate + H2O (R04001, EC 4.2.1.33). Catalysed by 3-isopropylmalate/(R)-2-methylmalate dehydratase large subunit: Reut_A2314, Reut_B4843, Reut_B5387; 3-isopropylmalate/(R)-2-methylmalate dehydratase small subunit: Reut_A2312, Reut_B4842, Reut_B5386.
3) (2R,3S)-3-Isopropylmalate => 4-Methyl-2-oxopentanoate. (2R,3S)-3-Isopropylmalate + NAD+ <=> (2S)-2-Isopropyl-3-oxosuccinate + NADH + H+ (R04426, EC 1.1.1.85). Catalysed by 3-isopropylmalate dehydrogenase: Reut_A2311. Then: 4-Methyl-2-oxopentanoate + CO2 <=> (2S)-2-Isopropyl-3-oxosuccinate (R01652). Non-enzymatic.

## dTDP-L-Rha biosynthesis, Glc-1P => dTDP-L-Rha (module M00793, complete in this genome)
1) D-Glucose 1-phosphate <=> dTDP-glucose. dTTP + D-Glucose 1-phosphate <=> Diphosphate + dTDP-glucose (R02328, EC 2.7.7.24). Catalysed by glucose-1-phosphate thymidylyltransferase: Reut_A0714.
2) dTDP-glucose <=> dTDP-4-oxo-6-deoxy-D-glucose. dTDP-glucose <=> dTDP-4-oxo-6-deoxy-D-glucose + H2O (R06513, EC 4.2.1.46). Catalysed by dTDP-glucose 4,6-dehydratase: Reut_A0712.
3) dTDP-4-oxo-6-deoxy-D-glucose <=> dTDP-4-dehydro-beta-L-rhamnose (R06514, EC 5.1.3.13). Catalysed by dTDP-4-dehydrorhamnose 3,5-epimerase: Reut_A0715.
4) dTDP-4-dehydro-beta-L-rhamnose <=> dTDP-L-rhamnose. dTDP-L-rhamnose + NADP+ <=> dTDP-4-dehydro-beta-L-rhamnose + NADPH + H+ (R02777, EC 1.1.1.133). Catalysed by dTDP-4-dehydrorhamnose reductase: Reut_A0713.

## Phenylalanine biosynthesis, chorismate => phenylpyruvate => phenylalanine (module M00024, complete in this genome)
1) Chorismate <=> Prephenate (R01715, EC 5.4.99.5). Catalysed by chorismate mutase / prephenate dehydratase: Reut_A2575.
2) Prephenate <=> Phenylpyruvate. Prephenate <=> Phenylpyruvate + H2O + CO2 (R01373, EC 4.2.1.51). Catalysed by chorismate mutase / prephenate dehydratase: Reut_A2575.
3) Phenylpyruvate <=> L-Phenylalanine. L-Phenylalanine + 2-Oxoglutarate <=> Phenylpyruvate + L-Glutamate (R00694, EC 2.6.1.57, 2.6.1.9). Catalysed by histidinol-phosphate aminotransferase: Reut_A2574, Reut_A3110; aromatic-amino-acid transaminase: Reut_A1050, Reut_B4503.

## Cysteine biosynthesis, serine => cysteine (module M00021, complete in this genome)
1) L-Serine <=> O-Acetyl-L-serine. L-Serine + Acetyl-CoA <=> O-Acetyl-L-serine + CoA (R00586, EC 2.3.1.30). Catalysed by serine O-acetyltransferase: Reut_A1117.
2) O-Acetyl-L-serine + Hydrogen sulfide <=> L-Cysteine. O-Acetyl-L-serine + Hydrogen sulfide <=> L-Cysteine + Acetate (R00897, EC 2.5.1.47). Catalysed by cysteine synthase: Reut_A1804, Reut_A2337, Reut_B4743.

## Riboflavin biosynthesis, plants and bacteria, GTP => riboflavin/FMN/FAD (module M00125, partly present)
1) GTP <=> 2,5-Diamino-6-(5-phospho-D-ribosylamino)pyrimidin-4(3H)-one. GTP + 4 H2O <=> Formate + 2,5-Diamino-6-(5-phospho-D-ribosylamino)pyrimidin-4(3H)-one + 2 Orthophosphate (R00425, EC 3.5.4.25). Catalysed by GTP cyclohydrolase II: Reut_B4241; 3,4-dihydroxy 2-butanone 4-phosphate synthase / GTP cyclohydrolase II: Reut_A0770, Reut_A1536.
2) 2,5-Diamino-6-(5-phospho-D-ribosylamino)pyrimidin-4(3H)-one <=> 5-Amino-6-(5'-phosphoribosylamino)uracil. 2,5-Diamino-6-(5-phospho-D-ribosylamino)pyrimidin-4(3H)-one + H2O <=> 5-Amino-6-(5'-phosphoribosylamino)uracil + Ammonia (R03459, EC 3.5.4.26). Catalysed by diaminohydroxyphosphoribosylaminopyrimidine deaminase / 5-amino-6-(5-phosphoribosylamino)uracil reductase: Reut_A0776.
3) 5-Amino-6-(5'-phosphoribosylamino)uracil <=> 5-Amino-6-(5'-phospho-D-ribitylamino)uracil. 5-Amino-6-(5'-phospho-D-ribitylamino)uracil + NADP+ <=> 5-Amino-6-(5'-phosphoribosylamino)uracil + NADPH + H+ (R03458, EC 1.1.1.193). Catalysed by diaminohydroxyphosphoribosylaminopyrimidine deaminase / 5-amino-6-(5-phosphoribosylamino)uracil reductase: Reut_A0776.
4) 5-Amino-6-(5'-phospho-D-ribitylamino)uracil <=> 5-Amino-6-(1-D-ribitylamino)uracil. Reaction R07280. No gene is listed for this step.
5) New starting compound: D-Ribulose 5-phosphate <=> L-3,4-Dihydroxybutan-2-one 4-phosphate. D-Ribulose 5-phosphate <=> L-3,4-Dihydroxybutan-2-one 4-phosphate + Formate (R07281, EC 4.1.99.12). Catalysed by 3,4-dihydroxy 2-butanone 4-phosphate synthase: Reut_B4029; 3,4-dihydroxy 2-butanone 4-phosphate synthase / GTP cyclohydrolase II: Reut_A0770, Reut_A1536.
6) 5-Amino-6-(1-D-ribitylamino)uracil + L-3,4-Dihydroxybutan-2-one 4-phosphate <=> 6,7-Dimethyl-8-(D-ribityl)lumazine. 5-Amino-6-(1-D-ribitylamino)uracil + L-3,4-Dihydroxybutan-2-one 4-phosphate <=> 6,7-Dimethyl-8-(D-ribityl)lumazine + 2 H2O + Orthophosphate (R04457, EC 2.5.1.78). Catalysed by 6,7-dimethyl-8-ribityllumazine synthase: Reut_A0769.
7) 6,7-Dimethyl-8-(D-ribityl)lumazine <=> Riboflavin. 2 6,7-Dimethyl-8-(D-ribityl)lumazine <=> Riboflavin + 5-Amino-6-(1-D-ribitylamino)uracil (R00066, EC 2.5.1.9). Catalysed by riboflavin synthase: Reut_A0775.
8) Riboflavin <=> FMN. ATP + Riboflavin <=> ADP + FMN (R00549, EC 2.7.1.26). Catalysed by riboflavin kinase / FMN adenylyltransferase: Reut_A1582, Reut_A2744.
9) FMN <=> FAD. ATP + FMN <=> Diphosphate + FAD (R00161, EC 2.7.7.2). Catalysed by riboflavin kinase / FMN adenylyltransferase: Reut_A1582, Reut_A2744.

## Ubiquinone biosynthesis, prokaryotes, chorismate (+ polyprenyl-PP) => ubiquinol (module M00117, partly present)
1) Chorismate <=> 4-Hydroxybenzoate. Reaction R01302 (Reut_A2859), as in step 1 of module M00989.
2) 4-Hydroxybenzoate + all-trans-Polyprenyl diphosphate <=> 4-Hydroxy-3-polyprenylbenzoate. Reaction R05000 (Reut_A2803), as in step 2 of module M00989.
3) 4-Hydroxy-3-polyprenylbenzoate <=> 2-Polyprenylphenol. Reaction R04985 (Reut_A0765, Reut_A3048), as in step 3 of module M00989.
4) 2-Polyprenylphenol <=> 2-Polyprenyl-6-hydroxyphenol. Reaction R08768. No gene is listed for this step.
5) 2-Polyprenyl-6-hydroxyphenol <=> 2-Polyprenyl-6-methoxyphenol. Reaction R08769 (Reut_A2580), as in step 5 of module M00989.
6) 2-Polyprenyl-6-methoxyphenol <=> 2-Methoxy-6-all-trans-polyprenyl-1,4-benzoquinol. 2-Polyprenyl-6-methoxyphenol + Oxygen <=> 2-Methoxy-6-all-trans-polyprenyl-1,4-benzoquinol + H2O (R12658, EC 1.14.13.-). Catalysed by 2-octaprenyl-6-methoxyphenol hydroxylase: Reut_A0490.
7) 2-Methoxy-6-all-trans-polyprenyl-1,4-benzoquinol <=> 5-Methoxy-2-methyl-3-(all-trans-polyprenyl)benzene-1,4-diol. Reaction R09737 (Reut_A0431), as in step 7 of module M00989.
8) 5-Methoxy-2-methyl-3-(all-trans-polyprenyl)benzene-1,4-diol <=> 3-Demethylubiquinol. 5-Methoxy-2-methyl-3-(all-trans-polyprenyl)benzene-1,4-diol + Reduced acceptor + Oxygen <=> 3-Demethylubiquinol + Acceptor + H2O (R12067, EC 1.14.99.60). Catalysed by 3-demethoxyubiquinol 3-hydroxylase: Reut_A2989.
9) 3-Demethylubiquinol <=> Ubiquinol. Reaction R12657 (Reut_A2580), as in step 9 of module M00989.

## C5 isoprenoid biosynthesis, non-mevalonate pathway (module M00096, partly present)
1) D-Glyceraldehyde 3-phosphate + Pyruvate <=> 1-Deoxy-D-xylulose 5-phosphate. Pyruvate + D-Glyceraldehyde 3-phosphate <=> 1-Deoxy-D-xylulose 5-phosphate + CO2 (R05636, EC 2.2.1.7). Catalysed by 1-deoxy-D-xylulose-5-phosphate synthase: Reut_A0882.
2) 1-Deoxy-D-xylulose 5-phosphate <=> 2-C-Methyl-D-erythritol 4-phosphate. 2-C-Methyl-D-erythritol 4-phosphate + NADP+ <=> 1-Deoxy-D-xylulose 5-phosphate + NADPH + H+ (R05688, EC 1.1.1.267). Catalysed by 1-deoxy-D-xylulose-5-phosphate reductoisomerase: Reut_A1875.
3) 2-C-Methyl-D-erythritol 4-phosphate <=> 4-(Cytidine 5'-diphospho)-2-C-methyl-D-erythritol. 2-C-Methyl-D-erythritol 4-phosphate + CTP <=> 4-(Cytidine 5'-diphospho)-2-C-methyl-D-erythritol + Diphosphate (R05633, EC 2.7.7.60). Catalysed by 2-C-methyl-D-erythritol 4-phosphate cytidylyltransferase: Reut_A1361.
4) 4-(Cytidine 5'-diphospho)-2-C-methyl-D-erythritol <=> 2-Phospho-4-(cytidine 5'-diphospho)-2-C-methyl-D-erythritol. 4-(Cytidine 5'-diphospho)-2-C-methyl-D-erythritol + ATP <=> 2-Phospho-4-(cytidine 5'-diphospho)-2-C-methyl-D-erythritol + ADP (R05634, EC 2.7.1.148). Catalysed by 4-diphosphocytidyl-2-C-methyl-D-erythritol kinase: Reut_A0343.
5) 2-Phospho-4-(cytidine 5'-diphospho)-2-C-methyl-D-erythritol <=> 2-C-Methyl-D-erythritol 2,4-cyclodiphosphate. 2-Phospho-4-(cytidine 5'-diphospho)-2-C-methyl-D-erythritol <=> 2-C-Methyl-D-erythritol 2,4-cyclodiphosphate + CMP (R05637, EC 4.6.1.12). Catalysed by 2-C-methyl-D-erythritol 2,4-cyclodiphosphate synthase: Reut_A1362.
6) 2-C-Methyl-D-erythritol 2,4-cyclodiphosphate <=> 1-Hydroxy-2-methyl-2-butenyl 4-diphosphate. 2-C-Methyl-D-erythritol 2,4-cyclodiphosphate + 2 Reduced ferredoxin <=> 1-Hydroxy-2-methyl-2-butenyl 4-diphosphate + H2O + 2 Oxidized ferredoxin (R08689, EC 1.17.7.1). Catalysed by (E)-4-hydroxy-3-methylbut-2-enyl-diphosphate synthase: Reut_A2086. Alternatively: 1-Hydroxy-2-methyl-2-butenyl 4-diphosphate + H2O + Oxidized flavodoxin <=> 2-C-Methyl-D-erythritol 2,4-cyclodiphosphate + Reduced flavodoxin (R10859, EC 1.17.7.3). Catalysed by (E)-4-hydroxy-3-methylbut-2-enyl-diphosphate synthase: Reut_A2086.
7) 1-Hydroxy-2-methyl-2-butenyl 4-diphosphate <=> Isopentenyl diphosphate. 1-Hydroxy-2-methyl-2-butenyl 4-diphosphate + 2 Reduced ferredoxin + 2 H+ <=> Isopentenyl diphosphate + 2 Oxidized ferredoxin + H2O (R05884, EC 1.17.7.4). Catalysed by 4-hydroxy-3-methylbut-2-en-1-yl diphosphate reductase: Reut_A2730, Reut_B4898.
8) Isopentenyl diphosphate <=> Dimethylallyl diphosphate. Reaction R01123. No gene is listed for this step.

## Lysine biosynthesis, DAP aminotransferase pathway, aspartate => lysine (module M00527, partly present)
1) L-Aspartate <=> 4-Phospho-L-aspartate. Reaction R00480 (Reut_A1126), as in step 1 of module M00018.
2) 4-Phospho-L-aspartate <=> L-Aspartate 4-semialdehyde. Reaction R02291 (Reut_A2310), as in step 2 of module M00018.
3) L-Aspartate 4-semialdehyde <=> (2S,4S)-4-Hydroxy-2,3,4,5-tetrahydrodipicolinate. L-Aspartate 4-semialdehyde + Pyruvate <=> (2S,4S)-4-Hydroxy-2,3,4,5-tetrahydrodipicolinate + H2O (R10147, EC 4.3.3.7). Catalysed by 4-hydroxy-tetrahydrodipicolinate synthase: Reut_A1104.
4) (2S,4S)-4-Hydroxy-2,3,4,5-tetrahydrodipicolinate <=> 2,3,4,5-Tetrahydrodipicolinate. 2,3,4,5-Tetrahydrodipicolinate + NAD+ + H2O <=> (2S,4S)-4-Hydroxy-2,3,4,5-tetrahydrodipicolinate + NADH + H+ (R04198, EC 1.17.1.8). Catalysed by 4-hydroxy-tetrahydrodipicolinate reductase: Reut_A2835, Reut_A3053. Alternatively: 2,3,4,5-Tetrahydrodipicolinate + NADP+ + H2O <=> (2S,4S)-4-Hydroxy-2,3,4,5-tetrahydrodipicolinate + NADPH + H+ (R04199, EC 1.17.1.8). Catalysed by 4-hydroxy-tetrahydrodipicolinate reductase: Reut_A2835, Reut_A3053.
5) 2,3,4,5-Tetrahydrodipicolinate <=> LL-2,6-Diaminoheptanedioate. Reaction R07613. No gene is listed for this step.
6) LL-2,6-Diaminoheptanedioate <=> meso-2,6-Diaminoheptanedioate (R02735, EC 5.1.1.7). Catalysed by diaminopimelate epimerase: Reut_A0198.
7) meso-2,6-Diaminoheptanedioate <=> L-Lysine. meso-2,6-Diaminoheptanedioate <=> L-Lysine + CO2 (R00451, EC 4.1.1.20). Catalysed by diaminopimelate decarboxylase: Reut_A3139, Reut_B3685.

## Pantothenate biosynthesis, valine/L-aspartate => pantothenate (module M00119, partly present)
1) L-Valine <=> 3-Methyl-2-oxobutanoic acid. Reaction R01214 (Reut_B4282), as in step 5 of module M00019.
